filtered-Reactions.tbl (DriesClose/Validation-PaRMMoSaHN): trehalose degradation V
Organism: an organism or community that the file does not name
4 reactions and 3 genes.

reaction | equation | compartment | EC | gene rule | PMID
ATP:beta-D-glucose 6-phosphotransferase | beta-D-Glucose + ATP → H+ + ADP + beta-D-Glucose 6-phosphate | cytosol | 2.7.1.1, 2.7.1.2 | MAHDIM_11645 | -
alpha,alpha-trehalose:phosphate alpha-D-glucosyltransferase | Phosphate + TRHL → D-Glucose + Glucose-1-phosphate | cytosol | 2.4.1.231 | MAHDIM_02780 or MAHDIM_09445 | -
ATP:D-glucose 6-phosphotransferase | D-Glucose + ATP → H+ + ADP + D-glucose-6-phosphate | cytosol | 2.7.1.1, 2.7.1.2 | MAHDIM_11645 | -
ATP:alpha-D-glucose 6-phosphotransferase | ATP + ALPHA-D-GLUCOSE → H+ + ADP + 6-O-phosphonato-alpha-D-glucopyranose | cytosol | 2.7.1.1, 2.7.1.2 | MAHDIM_11645 | -

Genes: MAHDIM_11645, MAHDIM_02780, MAHDIM_09445